Transport in an organism or community that the file does not name (part 66 of 101)
Subsystem of modelKMX_PHO (edkerk/pcSecYeastSpecies), a genome-scale metabolic model of an organism or community that the file does not name. It holds 21476 reactions and 269 genes.
The model file names no subsystems; reactions are grouped by the subsystem or pathway that their identifiers have in BiGG, VMH, KEGG or MetaCyc, so a group may be only a fragment of its pathway.

- KLMA_70003_sp [endoplasmic reticulum] → KLMA 70003 sp [cytoplasm]. KLMA_70003_export sp to cytosol, no gene assigned.
- 8 Ubiquitin for Transfer [cytoplasm] + KLMA_70003_OG_M1_M9_misf_G5 [endoplasmic reticulum] → 8 Ubiquitin [cytoplasm] + KLMA 70003 OG M1 M9 misf G6 [cytoplasm]. KLMA_70003_OG_M1_M9_Survaliancecplx formation of misfoled protein_Yos9p_Hrd1p_Hrd3p, no gene assigned.
- KLMA 70003 OG M1 M9 misf G6 [cytoplasm] → 4 N-acetyl-alpha-D-glucosamine 1-phosphate [cytoplasm] + 15 D-mannose [endoplasmic reticulum] + KLMA 70003 misfolding [cytoplasm]. KLMA 70003 OG M1 M9 ERAD sec Dsk2p Rad23p Png1p Uba1p complex, no gene assigned.
- H2O [cytoplasm] + GTP [cytoplasm] + KLMA 70003 OG M1 M8 GNG G4 GOG G2 mature[Golgi] [Golgi] → H+ [cytoplasm] + phosphate [cytoplasm] + GDP [cytoplasm] + KLMA_70003_folding [cell envelope]. KLMA 70003 OG M1 M8 GNG G4 GOG G2 mature LDSV Arf1p Sec3p Sec5p Sec6p Sec8p Sec10p Sec15p Exo70p Exo84p Sec4p Chc1p Clc1p, no gene assigned.
- KLMA_70003_folding [cell envelope] → r 1321 6 fwd complex [cytoplasm]. r_1321_6_fwd_complex_formation, no gene assigned.
- KLMA_70003_folding [cell envelope] → r 1321 6 rvs complex [cytoplasm]. r_1321_6_rvs_complex_formation, no gene assigned.
- KLMA_70003_folding [cell envelope] → r 1323 6 fwd complex [cytoplasm]. r_1323_6_fwd_complex_formation, no gene assigned.
- KLMA_70003_folding [cell envelope] → r 1323 6 rvs complex [cytoplasm]. r_1323_6_rvs_complex_formation, no gene assigned.
- KLMA_70003_folding [cell envelope] → r 1324 6 fwd complex [cytoplasm]. r_1324_6_fwd_complex_formation, no gene assigned.
- KLMA_70003_folding [cell envelope] → r 1324 6 rvs complex [cytoplasm]. r_1324_6_rvs_complex_formation, no gene assigned.
- KLMA_70003_folding [cell envelope] → r 1326 6 fwd complex [cytoplasm]. r_1326_6_fwd_complex_formation, no gene assigned.
- KLMA_70003_folding [cell envelope] → r 1326 6 rvs complex [cytoplasm]. r_1326_6_rvs_complex_formation, no gene assigned.
- KLMA_70003_folding [cell envelope] → r 1331 6 fwd complex [cytoplasm]. r_1331_6_fwd_complex_formation, no gene assigned.
- KLMA_70003_folding [cell envelope] → r 1331 6 rvs complex [cytoplasm]. r_1331_6_rvs_complex_formation, no gene assigned.
- KLMA_70003_folding [cell envelope] → r 1334 6 fwd complex [cytoplasm]. r_1334_6_fwd_complex_formation, no gene assigned.
- KLMA_70003_folding [cell envelope] → r 1334 6 rvs complex [cytoplasm]. r_1334_6_rvs_complex_formation, no gene assigned.
- KLMA_70003_folding [cell envelope] → r 1335 6 fwd complex [cytoplasm]. r_1335_6_fwd_complex_formation, no gene assigned.
- KLMA_70003_folding [cell envelope] → r 1335 6 rvs complex [cytoplasm]. r_1335_6_rvs_complex_formation, no gene assigned.
- KLMA_70003_folding [cell envelope] → r 1336 6 fwd complex [cytoplasm]. r_1336_6_fwd_complex_formation, no gene assigned.
- KLMA_70003_folding [cell envelope] → r 1336 6 rvs complex [cytoplasm]. r_1336_6_rvs_complex_formation, no gene assigned.
- KLMA_70003_folding [cell envelope] → r 1337 6 fwd complex [cytoplasm]. r_1337_6_fwd_complex_formation, no gene assigned.
- KLMA_70003_folding [cell envelope] → r 1337 6 rvs complex [cytoplasm]. r_1337_6_rvs_complex_formation, no gene assigned.
- KLMA_70003_folding [cell envelope] → r 1338 6 fwd complex [cytoplasm]. r_1338_6_fwd_complex_formation, no gene assigned.
- KLMA_70003_folding [cell envelope] → r 1338 6 rvs complex [cytoplasm]. r_1338_6_rvs_complex_formation, no gene assigned.
- KLMA_70003_folding [cell envelope] → r 1339 6 fwd complex [cytoplasm]. r_1339_6_fwd_complex_formation, no gene assigned.
- KLMA_70003_folding [cell envelope] → r 1339 6 rvs complex [cytoplasm]. r_1339_6_rvs_complex_formation, no gene assigned.
- KLMA_70003_folding [cell envelope] → r 1343 6 fwd complex [cytoplasm]. r_1343_6_fwd_complex_formation, no gene assigned.
- KLMA_70003_folding [cell envelope] → r 1343 6 rvs complex [cytoplasm]. r_1343_6_rvs_complex_formation, no gene assigned.
- KLMA_70003_folding [cell envelope] → r 1344 6 fwd complex [cytoplasm]. r_1344_6_fwd_complex_formation, no gene assigned.
- KLMA_70003_folding [cell envelope] → r 1344 6 rvs complex [cytoplasm]. r_1344_6_rvs_complex_formation, no gene assigned.
- KLMA_70003_folding [cell envelope] → r 1350 6 fwd complex [cytoplasm]. r_1350_6_fwd_complex_formation, no gene assigned.
- KLMA_70003_folding [cell envelope] → r 1350 6 rvs complex [cytoplasm]. r_1350_6_rvs_complex_formation, no gene assigned.
- KLMA_70003_folding [cell envelope] → r 1355 6 fwd complex [cytoplasm]. r_1355_6_fwd_complex_formation, no gene assigned.
- KLMA_70003_folding [cell envelope] → r 1355 6 rvs complex [cytoplasm]. r_1355_6_rvs_complex_formation, no gene assigned.
- KLMA_70003_folding [cell envelope] → r 1380 6 fwd complex [cytoplasm]. r_1380_6_fwd_complex_formation, no gene assigned.
- KLMA_70003_folding [cell envelope] → r 1380 6 rvs complex [cytoplasm]. r_1380_6_rvs_complex_formation, no gene assigned.
- KLMA_70003_folding [cell envelope] → r 1381 6 fwd complex [cytoplasm]. r_1381_6_fwd_complex_formation, no gene assigned.
- KLMA_70003_folding [cell envelope] → r 1381 6 rvs complex [cytoplasm]. r_1381_6_rvs_complex_formation, no gene assigned.
- KLMA_70003_folding [cell envelope] → r 1382 7 fwd complex [cytoplasm]. r_1382_7_fwd_complex_formation, no gene assigned.
- KLMA_70003_folding [cell envelope] → r 1382 7 rvs complex [cytoplasm]. r_1382_7_rvs_complex_formation, no gene assigned.
- KLMA_70003_folding [cell envelope] → r 1390 6 fwd complex [cytoplasm]. r_1390_6_fwd_complex_formation, no gene assigned.
- KLMA_70003_folding [cell envelope] → r 1390 6 rvs complex [cytoplasm]. r_1390_6_rvs_complex_formation, no gene assigned.
- KLMA_70003_folding [cell envelope] → r 1392 6 fwd complex [cytoplasm]. r_1392_6_fwd_complex_formation, no gene assigned.
- KLMA_70003_folding [cell envelope] → r 1392 6 rvs complex [cytoplasm]. r_1392_6_rvs_complex_formation, no gene assigned.
- KLMA_70003_folding [cell envelope] → r 1395 6 fwd complex [cytoplasm]. r_1395_6_fwd_complex_formation, no gene assigned.
- KLMA_70003_folding [cell envelope] → r 1395 6 rvs complex [cytoplasm]. r_1395_6_rvs_complex_formation, no gene assigned.
- KLMA_70003_folding [cell envelope] → r 1398 6 fwd complex [cytoplasm]. r_1398_6_fwd_complex_formation, no gene assigned.
- KLMA_70003_folding [cell envelope] → r 1398 6 rvs complex [cytoplasm]. r_1398_6_rvs_complex_formation, no gene assigned.
- KLMA_70003_folding [cell envelope] → r 1562 6 fwd complex [cytoplasm]. r_1562_6_fwd_complex_formation, no gene assigned.
- KLMA_70003_folding [cell envelope] → r 1562 6 rvs complex [cytoplasm]. r_1562_6_rvs_complex_formation, no gene assigned.
- KLMA_70003_folding [cell envelope] → r 1568 6 fwd complex [cytoplasm]. r_1568_6_fwd_complex_formation, no gene assigned.
- KLMA_70003_folding [cell envelope] → r 1568 6 rvs complex [cytoplasm]. r_1568_6_rvs_complex_formation, no gene assigned.
- KLMA_70003_folding [cell envelope] → r 1569 6 fwd complex [cytoplasm]. r_1569_6_fwd_complex_formation, no gene assigned.
- KLMA_70003_folding [cell envelope] → r 1569 6 rvs complex [cytoplasm]. r_1569_6_rvs_complex_formation, no gene assigned.
- 13 ATP [cytoplasm] + 13 H2O [cytoplasm] + KLMA 70007 translocate 3 [cytoplasm] → 13 H+ [cytoplasm] + 13 ADP [cytoplasm] + 13 phosphate [cytoplasm] + KLMA_70007 [endoplasmic reticulum]. KLMA_70007_Post_translation_PSTA_sec_BIP_NEFS_complex, no gene assigned.
- 8 Ubiquitin for Transfer [cytoplasm] + KLMA_70007_misf_G5 [endoplasmic reticulum] → 8 Ubiquitin [cytoplasm] + KLMA 70007 misf G6 [cytoplasm]. KLMA_70007_Survaliancecplx formation of misfoled protein_Yos9p_Hrd1p_Hrd3p, no gene assigned.
- H2O [cytoplasm] + GTP [cytoplasm] + KLMA 70007 mature[Golgi] [Golgi] → H+ [cytoplasm] + phosphate [cytoplasm] + GDP [cytoplasm] + KLMA_70007_folding [cell envelope]. KLMA 70007 mature LDSV Arf1p Sec3p Sec5p Sec6p Sec8p Sec10p Sec15p Exo70p Exo84p Sec4p Chc1p Clc1p, no gene assigned.
- KLMA_70007_folding [cell envelope] → r 1320 2 complex [cytoplasm]. r_1320_2_complex_formation, no gene assigned.
- KLMA_70007_folding [cell envelope] → r 1329 2 complex [cytoplasm]. r_1329_2_complex_formation, no gene assigned.
- KLMA_70007_folding [cell envelope] → r 1351 2 complex [cytoplasm]. r_1351_2_complex_formation, no gene assigned.
- KLMA_70007_folding [cell envelope] → r 1386 2 complex [cytoplasm]. r_1386_2_complex_formation, no gene assigned.
- KLMA_70007_folding [cell envelope] → r 1387 2 complex [cytoplasm]. r_1387_2_complex_formation, no gene assigned.
- H2O [cytoplasm] + KLMA 70045 translocate 3 [cytoplasm] → KLMA_70045 [endoplasmic reticulum] + KLMA_70045_sp [endoplasmic reticulum]. KLMA_70045 Signal peptidase, no gene assigned.
- dolichyl D-mannosyl phosphate [endoplasmic reticulum] + KLMA_70045 [endoplasmic reticulum] → dolichyl phosphate[endoplasmic reticulum] + KLMA_70045_OG_M1 [endoplasmic reticulum]. KLMA_70045_OG_EROG_Pmt2p_Pmt5p_Pmt1p_Pmt6p_Pmt4p_Pmt3p_complex ER O-glycosylation, no gene assigned.
- 8 Glucose(3)Mannose(9)GlucoseNAc(2)-PP-dolichol [endoplasmic reticulum] + KLMA_70045_OG_M1 [endoplasmic reticulum] → 8 dolichyl phosphate[endoplasmic reticulum] + KLMA_70045_OG_M1_G3M9 [endoplasmic reticulum]. KLMA_70045_OG_M1_ERNG_NG_OSTC_complex ER N-glycosylation, no gene assigned.
- KLMA_70045_sp [endoplasmic reticulum] → KLMA 70045 sp [cytoplasm]. KLMA_70045_export sp to cytosol, no gene assigned.
- 8 Ubiquitin for Transfer [cytoplasm] + KLMA_70045_OG_M1_M9_misf_G5 [endoplasmic reticulum] → 8 Ubiquitin [cytoplasm] + KLMA 70045 OG M1 M9 misf G6 [cytoplasm]. KLMA 70045 OG M1 M9 ERADM sec Sbh1p Sss1p Ssh1p Cdc48p Ubx2p Ufd1p Npl4p complex, no gene assigned.
- KLMA 70045 OG M1 M9 misf G6 [cytoplasm] → 16 N-acetyl-alpha-D-glucosamine 1-phosphate [cytoplasm] + 57 D-mannose [endoplasmic reticulum] + KLMA 70045 misfolding [cytoplasm]. KLMA 70045 OG M1 M9 ERAD sec Dsk2p Rad23p Png1p Uba1p complex, no gene assigned.
- 2 H2O [cytoplasm] + 2 GTP [cytoplasm] + KLMA 70045 OG M1 M8 GNG G4 GOG G2 mature[Golgi] [Golgi] → 2 H+ [cytoplasm] + 2 phosphate [cytoplasm] + 2 GDP [cytoplasm] + KLMA 70045 OG M1 M8 GNG G4 GOG G2 mature COPI G1 [cytoplasm]. KLMA 70045 OG M1 M8 GNG G4 GOG G2 mature GLER COPI formation Arf1p Gea1p Gea2p Rer1p Erd2p Cop1p Sec26p Sec27p Sec21p Ret2p Sec28p Ret3p, no gene assigned.
- KLMA 70045 OG M1 M8 GNG G4 GOG G2 mature COPI G1 [cytoplasm] → KLMA_70045_mature [endoplasmic reticulum]. KLMA 70045 OG M1 M8 GNG G4 GOG G2 mature GLER COPI uncoating and fission Rer1p Ret2p Cop1p Sec27p Sec21p Bet1p, no gene assigned.
- H2O [cytoplasm] + KLMA 70050 translocate 3 [cytoplasm] → KLMA_70050 [endoplasmic reticulum] + KLMA_70050_sp [endoplasmic reticulum]. KLMA_70050 Signal peptidase, no gene assigned.
- Glucose(3)Mannose(9)GlucoseNAc(2)-PP-dolichol [endoplasmic reticulum] + KLMA_70050 [endoplasmic reticulum] → dolichyl phosphate[endoplasmic reticulum] + KLMA_70050_G3M9 [endoplasmic reticulum]. KLMA_70050_ERNG_NG_OSTC_complex ER N-glycosylation, no gene assigned.
- KLMA_70050_sp [endoplasmic reticulum] → KLMA 70050 sp [cytoplasm]. KLMA_70050_export sp to cytosol, no gene assigned.
- 8 Ubiquitin for Transfer [cytoplasm] + KLMA_70050_M9_misf_G5 [endoplasmic reticulum] → 8 Ubiquitin [cytoplasm] + KLMA 70050 M9 misf G6 [cytoplasm]. KLMA_70050_M9_Survaliancecplx formation of misfoled protein_Yos9p_Hrd1p_Hrd3p, no gene assigned.
- KLMA 70050 M9 misf G6 [cytoplasm] → 2 N-acetyl-alpha-D-glucosamine 1-phosphate [cytoplasm] + 7 D-mannose [endoplasmic reticulum] + KLMA 70050 misfolding [cytoplasm]. KLMA 70050 M9 ERAD sec Dsk2p Rad23p Png1p Uba1p complex, no gene assigned.
- H2O [cytoplasm] + GTP [cytoplasm] + KLMA 70050 M8 GNG G4 mature[Golgi] [Golgi] → H+ [cytoplasm] + phosphate [cytoplasm] + GDP [cytoplasm] + KLMA_70050_folding [cell envelope]. KLMA 70050 M8 GNG G4 mature LDSV Arf1p Sec3p Sec5p Sec6p Sec8p Sec10p Sec15p Exo70p Exo84p Sec4p Chc1p Clc1p, no gene assigned.
- KLMA_70050_folding [cell envelope] → r 1321 13 fwd complex [cytoplasm]. r_1321_13_fwd_complex_formation, no gene assigned.
- KLMA_70050_folding [cell envelope] → r 1321 13 rvs complex [cytoplasm]. r_1321_13_rvs_complex_formation, no gene assigned.
- KLMA_70050_folding [cell envelope] → r 1323 13 fwd complex [cytoplasm]. r_1323_13_fwd_complex_formation, no gene assigned.
- KLMA_70050_folding [cell envelope] → r 1323 13 rvs complex [cytoplasm]. r_1323_13_rvs_complex_formation, no gene assigned.
- KLMA_70050_folding [cell envelope] → r 1324 13 fwd complex [cytoplasm]. r_1324_13_fwd_complex_formation, no gene assigned.
- KLMA_70050_folding [cell envelope] → r 1324 13 rvs complex [cytoplasm]. r_1324_13_rvs_complex_formation, no gene assigned.
- KLMA_70050_folding [cell envelope] → r 1331 13 fwd complex [cytoplasm]. r_1331_13_fwd_complex_formation, no gene assigned.
- KLMA_70050_folding [cell envelope] → r 1331 13 rvs complex [cytoplasm]. r_1331_13_rvs_complex_formation, no gene assigned.
- KLMA_70050_folding [cell envelope] → r 1334 13 fwd complex [cytoplasm]. r_1334_13_fwd_complex_formation, no gene assigned.
- KLMA_70050_folding [cell envelope] → r 1334 13 rvs complex [cytoplasm]. r_1334_13_rvs_complex_formation, no gene assigned.
- KLMA_70050_folding [cell envelope] → r 1335 13 fwd complex [cytoplasm]. r_1335_13_fwd_complex_formation, no gene assigned.
- KLMA_70050_folding [cell envelope] → r 1335 13 rvs complex [cytoplasm]. r_1335_13_rvs_complex_formation, no gene assigned.
- KLMA_70050_folding [cell envelope] → r 1336 13 fwd complex [cytoplasm]. r_1336_13_fwd_complex_formation, no gene assigned.
- KLMA_70050_folding [cell envelope] → r 1336 13 rvs complex [cytoplasm]. r_1336_13_rvs_complex_formation, no gene assigned.
- KLMA_70050_folding [cell envelope] → r 1337 13 fwd complex [cytoplasm]. r_1337_13_fwd_complex_formation, no gene assigned.
- KLMA_70050_folding [cell envelope] → r 1337 13 rvs complex [cytoplasm]. r_1337_13_rvs_complex_formation, no gene assigned.
- KLMA_70050_folding [cell envelope] → r 1338 13 fwd complex [cytoplasm]. r_1338_13_fwd_complex_formation, no gene assigned.
- KLMA_70050_folding [cell envelope] → r 1338 13 rvs complex [cytoplasm]. r_1338_13_rvs_complex_formation, no gene assigned.
- KLMA_70050_folding [cell envelope] → r 1339 13 fwd complex [cytoplasm]. r_1339_13_fwd_complex_formation, no gene assigned.
- KLMA_70050_folding [cell envelope] → r 1339 13 rvs complex [cytoplasm]. r_1339_13_rvs_complex_formation, no gene assigned.
- KLMA_70050_folding [cell envelope] → r 1343 13 fwd complex [cytoplasm]. r_1343_13_fwd_complex_formation, no gene assigned.
- KLMA_70050_folding [cell envelope] → r 1343 13 rvs complex [cytoplasm]. r_1343_13_rvs_complex_formation, no gene assigned.
- KLMA_70050_folding [cell envelope] → r 1344 13 fwd complex [cytoplasm]. r_1344_13_fwd_complex_formation, no gene assigned.
- KLMA_70050_folding [cell envelope] → r 1344 13 rvs complex [cytoplasm]. r_1344_13_rvs_complex_formation, no gene assigned.
- KLMA_70050_folding [cell envelope] → r 1350 13 fwd complex [cytoplasm]. r_1350_13_fwd_complex_formation, no gene assigned.
- KLMA_70050_folding [cell envelope] → r 1350 13 rvs complex [cytoplasm]. r_1350_13_rvs_complex_formation, no gene assigned.
- KLMA_70050_folding [cell envelope] → r 1355 13 fwd complex [cytoplasm]. r_1355_13_fwd_complex_formation, no gene assigned.
- KLMA_70050_folding [cell envelope] → r 1355 13 rvs complex [cytoplasm]. r_1355_13_rvs_complex_formation, no gene assigned.
- KLMA_70050_folding [cell envelope] → r 1382 14 fwd complex [cytoplasm]. r_1382_14_fwd_complex_formation, no gene assigned.
- KLMA_70050_folding [cell envelope] → r 1382 14 rvs complex [cytoplasm]. r_1382_14_rvs_complex_formation, no gene assigned.
- KLMA_70050_folding [cell envelope] → r 1390 13 fwd complex [cytoplasm]. r_1390_13_fwd_complex_formation, no gene assigned.
- KLMA_70050_folding [cell envelope] → r 1390 13 rvs complex [cytoplasm]. r_1390_13_rvs_complex_formation, no gene assigned.
- KLMA_70050_folding [cell envelope] → r 1398 13 fwd complex [cytoplasm]. r_1398_13_fwd_complex_formation, no gene assigned.
- KLMA_70050_folding [cell envelope] → r 1398 13 rvs complex [cytoplasm]. r_1398_13_rvs_complex_formation, no gene assigned.
- KLMA_70050_folding [cell envelope] → r 1562 13 fwd complex [cytoplasm]. r_1562_13_fwd_complex_formation, no gene assigned.
- KLMA_70050_folding [cell envelope] → r 1562 13 rvs complex [cytoplasm]. r_1562_13_rvs_complex_formation, no gene assigned.
- KLMA_70050_folding [cell envelope] → r 1568 13 fwd complex [cytoplasm]. r_1568_13_fwd_complex_formation, no gene assigned.
- KLMA_70050_folding [cell envelope] → r 1568 13 rvs complex [cytoplasm]. r_1568_13_rvs_complex_formation, no gene assigned.
- KLMA_70050_folding [cell envelope] → r 1569 13 fwd complex [cytoplasm]. r_1569_13_fwd_complex_formation, no gene assigned.
- KLMA_70050_folding [cell envelope] → r 1569 13 rvs complex [cytoplasm]. r_1569_13_rvs_complex_formation, no gene assigned.
- KLMA_70050_folding [cell envelope] → r 1585 13 fwd complex [cytoplasm]. r_1585_13_fwd_complex_formation, no gene assigned.
- KLMA_70050_folding [cell envelope] → r 1585 13 rvs complex [cytoplasm]. r_1585_13_rvs_complex_formation, no gene assigned.
- KLMA_70050_folding [cell envelope] → r 1586 13 fwd complex [cytoplasm]. r_1586_13_fwd_complex_formation, no gene assigned.
- KLMA_70050_folding [cell envelope] → r 1586 13 rvs complex [cytoplasm]. r_1586_13_rvs_complex_formation, no gene assigned.
- KLMA_70050_folding [cell envelope] → r 1588 13 fwd complex [cytoplasm]. r_1588_13_fwd_complex_formation, no gene assigned.
- KLMA_70050_folding [cell envelope] → r 1588 13 rvs complex [cytoplasm]. r_1588_13_rvs_complex_formation, no gene assigned.
- KLMA_70050_folding [cell envelope] → r 1589 13 fwd complex [cytoplasm]. r_1589_13_fwd_complex_formation, no gene assigned.
- KLMA_70050_folding [cell envelope] → r 1589 13 rvs complex [cytoplasm]. r_1589_13_rvs_complex_formation, no gene assigned.
- KLMA_70050_folding [cell envelope] → r 1590 13 fwd complex [cytoplasm]. r_1590_13_fwd_complex_formation, no gene assigned.
- KLMA_70050_folding [cell envelope] → r 1590 13 rvs complex [cytoplasm]. r_1590_13_rvs_complex_formation, no gene assigned.
- KLMA 70077 peptide [cytoplasm] → KLMA 70077 peptide [mitochondrion]. Importing KLMA_70077 into m, no gene assigned.
- KLMA 70077 subunit [mitochondrion] → KLMA 70077 subunit [cytoplasm]. export KLMA_70077 subunit from m, no gene assigned.
- 16 ATP [cytoplasm] + 16 H2O [cytoplasm] + KLMA 70083 translocate 3 [cytoplasm] → 16 H+ [cytoplasm] + 16 ADP [cytoplasm] + 16 phosphate [cytoplasm] + KLMA_70083 [endoplasmic reticulum]. KLMA_70083_Post_translation_PSTA_sec_BIP_NEFS_complex, no gene assigned.
- 8 Ubiquitin for Transfer [cytoplasm] + KLMA_70083_misf_G5 [endoplasmic reticulum] → 8 Ubiquitin [cytoplasm] + KLMA 70083 misf G6 [cytoplasm]. KLMA_70083_Survaliancecplx formation of misfoled protein_Yos9p_Hrd1p_Hrd3p, no gene assigned.
- H2O [cytoplasm] + GTP [cytoplasm] + KLMA 70083 mature[Golgi] [Golgi] → H+ [cytoplasm] + phosphate [cytoplasm] + GDP [cytoplasm] + KLMA_70083_folding [cell envelope]. KLMA 70083 mature LDSV Arf1p Sec3p Sec5p Sec6p Sec8p Sec10p Sec15p Exo70p Exo84p Sec4p Chc1p Clc1p, no gene assigned.
- KLMA_70083_folding [cell envelope] → r 1394 4 fwd complex [cytoplasm]. r_1394_4_fwd_complex_formation, no gene assigned.
- KLMA_70083_folding [cell envelope] → r 1394 4 rvs complex [cytoplasm]. r_1394_4_rvs_complex_formation, no gene assigned.
- KLMA_70083_folding [cell envelope] → r 1396 1 complex [cytoplasm]. r_1396_1_complex_formation, no gene assigned.
- KLMA_70083_folding [cell envelope] → r 1404 1 complex [cytoplasm]. r_1404_1_complex_formation, no gene assigned.
- H2O [cytoplasm] + KLMA 70086 translocate 3 [cytoplasm] → KLMA_70086 [endoplasmic reticulum] + KLMA_70086_sp [endoplasmic reticulum]. KLMA_70086 Signal peptidase, no gene assigned.
- 5 Glucose(3)Mannose(9)GlucoseNAc(2)-PP-dolichol [endoplasmic reticulum] + KLMA_70086 [endoplasmic reticulum] → 5 dolichyl phosphate[endoplasmic reticulum] + KLMA_70086_G3M9 [endoplasmic reticulum]. KLMA_70086_ERNG_NG_OSTC_complex ER N-glycosylation, no gene assigned.
- KLMA_70086_sp [endoplasmic reticulum] → KLMA 70086 sp [cytoplasm]. KLMA_70086_export sp to cytosol, no gene assigned.
- 8 Ubiquitin for Transfer [cytoplasm] + KLMA_70086_M9_misf_G5 [endoplasmic reticulum] → 8 Ubiquitin [cytoplasm] + KLMA 70086 M9 misf G6 [cytoplasm]. KLMA_70086_M9_Survaliancecplx formation of misfoled protein_Yos9p_Hrd1p_Hrd3p, no gene assigned.
- KLMA 70086 M9 misf G6 [cytoplasm] → 10 N-acetyl-alpha-D-glucosamine 1-phosphate [cytoplasm] + 35 D-mannose [endoplasmic reticulum] + KLMA 70086 misfolding [cytoplasm]. KLMA 70086 M9 ERAD sec Dsk2p Rad23p Png1p Uba1p complex, no gene assigned.
- KLMA 70086 M8 GNG G4 mature[Golgi] [Golgi] → KLMA 70086 folding [cytoplasm]. KLMA 70086 M8 GNG G4 mature transportFromGolgiToOthercompartment, no gene assigned.
- H2O [cytoplasm] + KLMA 70104 translocate 3 [cytoplasm] → KLMA_70104 [endoplasmic reticulum] + KLMA_70104_sp [endoplasmic reticulum]. KLMA_70104 Signal peptidase, no gene assigned.
- 6 Glucose(3)Mannose(9)GlucoseNAc(2)-PP-dolichol [endoplasmic reticulum] + KLMA_70104 [endoplasmic reticulum] → 6 dolichyl phosphate[endoplasmic reticulum] + KLMA_70104_G3M9 [endoplasmic reticulum]. KLMA_70104_ERNG_NG_OSTC_complex ER N-glycosylation, no gene assigned.
- KLMA_70104_sp [endoplasmic reticulum] → KLMA 70104 sp [cytoplasm]. KLMA_70104_export sp to cytosol, no gene assigned.
- 8 Ubiquitin for Transfer [cytoplasm] + KLMA_70104_M9_misf_G5 [endoplasmic reticulum] → 8 Ubiquitin [cytoplasm] + KLMA 70104 M9 misf G6 [cytoplasm]. KLMA_70104_M9_Survaliancecplx formation of misfoled protein_Yos9p_Hrd1p_Hrd3p, no gene assigned.
- KLMA 70104 M9 misf G6 [cytoplasm] → 12 N-acetyl-alpha-D-glucosamine 1-phosphate [cytoplasm] + 42 D-mannose [endoplasmic reticulum] + KLMA 70104 misfolding [cytoplasm]. KLMA 70104 M9 ERAD sec Dsk2p Rad23p Png1p Uba1p complex, no gene assigned.
- H2O [cytoplasm] + GTP [cytoplasm] + KLMA 70104 M8 GNG G4 mature[Golgi] [Golgi] → H+ [cytoplasm] + phosphate [cytoplasm] + GDP [cytoplasm] + KLMA_70104_folding [cell envelope]. KLMA 70104 M8 GNG G4 mature LDSV Arf1p Sec3p Sec5p Sec6p Sec8p Sec10p Sec15p Exo70p Exo84p Sec4p Chc1p Clc1p, no gene assigned.
- KLMA_70104_folding [cell envelope] → r 1176 1 fwd complex [cytoplasm]. r_1176_1_fwd_complex_formation, no gene assigned.
- KLMA_70104_folding [cell envelope] → r 1176 1 rvs complex [cytoplasm]. r_1176_1_rvs_complex_formation, no gene assigned.
- 17 ATP [cytoplasm] + 17 H2O [cytoplasm] + KLMA 70145 translocate 3 [cytoplasm] → 17 H+ [cytoplasm] + 17 ADP [cytoplasm] + 17 phosphate [cytoplasm] + KLMA_70145 [endoplasmic reticulum]. KLMA_70145_Post_translation_PSTA_sec_BIP_NEFS_complex, no gene assigned.
- 8 Ubiquitin for Transfer [cytoplasm] + KLMA_70145_misf_G5 [endoplasmic reticulum] → 8 Ubiquitin [cytoplasm] + KLMA 70145 misf G6 [cytoplasm]. KLMA_70145_Survaliancecplx formation of misfoled protein_Yos9p_Hrd1p_Hrd3p, no gene assigned.
- H2O [cytoplasm] + GTP [cytoplasm] + KLMA 70145 mature[Golgi] [Golgi] → H+ [cytoplasm] + phosphate [cytoplasm] + GDP [cytoplasm] + KLMA_70145_folding [cell envelope]. KLMA 70145 mature LDSV Arf1p Sec3p Sec5p Sec6p Sec8p Sec10p Sec15p Exo70p Exo84p Sec4p Chc1p Clc1p, no gene assigned.
- KLMA_70145_folding [cell envelope] → r 1321 24 fwd complex [cytoplasm]. r_1321_24_fwd_complex_formation, no gene assigned.
- KLMA_70145_folding [cell envelope] → r 1321 24 rvs complex [cytoplasm]. r_1321_24_rvs_complex_formation, no gene assigned.
- KLMA_70145_folding [cell envelope] → r 1323 24 fwd complex [cytoplasm]. r_1323_24_fwd_complex_formation, no gene assigned.
- KLMA_70145_folding [cell envelope] → r 1323 24 rvs complex [cytoplasm]. r_1323_24_rvs_complex_formation, no gene assigned.
- KLMA_70145_folding [cell envelope] → r 1324 24 fwd complex [cytoplasm]. r_1324_24_fwd_complex_formation, no gene assigned.
- KLMA_70145_folding [cell envelope] → r 1324 24 rvs complex [cytoplasm]. r_1324_24_rvs_complex_formation, no gene assigned.
- KLMA_70145_folding [cell envelope] → r 1331 24 fwd complex [cytoplasm]. r_1331_24_fwd_complex_formation, no gene assigned.
- KLMA_70145_folding [cell envelope] → r 1331 24 rvs complex [cytoplasm]. r_1331_24_rvs_complex_formation, no gene assigned.
- KLMA_70145_folding [cell envelope] → r 1334 24 fwd complex [cytoplasm]. r_1334_24_fwd_complex_formation, no gene assigned.
- KLMA_70145_folding [cell envelope] → r 1334 24 rvs complex [cytoplasm]. r_1334_24_rvs_complex_formation, no gene assigned.
- KLMA_70145_folding [cell envelope] → r 1335 24 fwd complex [cytoplasm]. r_1335_24_fwd_complex_formation, no gene assigned.
- KLMA_70145_folding [cell envelope] → r 1335 24 rvs complex [cytoplasm]. r_1335_24_rvs_complex_formation, no gene assigned.
- KLMA_70145_folding [cell envelope] → r 1336 24 fwd complex [cytoplasm]. r_1336_24_fwd_complex_formation, no gene assigned.
- KLMA_70145_folding [cell envelope] → r 1336 24 rvs complex [cytoplasm]. r_1336_24_rvs_complex_formation, no gene assigned.
- KLMA_70145_folding [cell envelope] → r 1337 24 fwd complex [cytoplasm]. r_1337_24_fwd_complex_formation, no gene assigned.
- KLMA_70145_folding [cell envelope] → r 1337 24 rvs complex [cytoplasm]. r_1337_24_rvs_complex_formation, no gene assigned.
- KLMA_70145_folding [cell envelope] → r 1338 24 fwd complex [cytoplasm]. r_1338_24_fwd_complex_formation, no gene assigned.
- KLMA_70145_folding [cell envelope] → r 1338 24 rvs complex [cytoplasm]. r_1338_24_rvs_complex_formation, no gene assigned.
- KLMA_70145_folding [cell envelope] → r 1339 24 fwd complex [cytoplasm]. r_1339_24_fwd_complex_formation, no gene assigned.
- KLMA_70145_folding [cell envelope] → r 1339 24 rvs complex [cytoplasm]. r_1339_24_rvs_complex_formation, no gene assigned.
- KLMA_70145_folding [cell envelope] → r 1343 24 fwd complex [cytoplasm]. r_1343_24_fwd_complex_formation, no gene assigned.
- KLMA_70145_folding [cell envelope] → r 1343 24 rvs complex [cytoplasm]. r_1343_24_rvs_complex_formation, no gene assigned.
- KLMA_70145_folding [cell envelope] → r 1344 24 fwd complex [cytoplasm]. r_1344_24_fwd_complex_formation, no gene assigned.
- KLMA_70145_folding [cell envelope] → r 1344 24 rvs complex [cytoplasm]. r_1344_24_rvs_complex_formation, no gene assigned.
- KLMA_70145_folding [cell envelope] → r 1350 24 fwd complex [cytoplasm]. r_1350_24_fwd_complex_formation, no gene assigned.
- KLMA_70145_folding [cell envelope] → r 1350 24 rvs complex [cytoplasm]. r_1350_24_rvs_complex_formation, no gene assigned.
- KLMA_70145_folding [cell envelope] → r 1355 24 fwd complex [cytoplasm]. r_1355_24_fwd_complex_formation, no gene assigned.
- KLMA_70145_folding [cell envelope] → r 1355 24 rvs complex [cytoplasm]. r_1355_24_rvs_complex_formation, no gene assigned.
- KLMA_70145_folding [cell envelope] → r 1380 22 fwd complex [cytoplasm]. r_1380_22_fwd_complex_formation, no gene assigned.
- KLMA_70145_folding [cell envelope] → r 1380 22 rvs complex [cytoplasm]. r_1380_22_rvs_complex_formation, no gene assigned.
- KLMA_70145_folding [cell envelope] → r 1381 22 fwd complex [cytoplasm]. r_1381_22_fwd_complex_formation, no gene assigned.
- KLMA_70145_folding [cell envelope] → r 1381 22 rvs complex [cytoplasm]. r_1381_22_rvs_complex_formation, no gene assigned.
- KLMA_70145_folding [cell envelope] → r 1382 25 fwd complex [cytoplasm]. r_1382_25_fwd_complex_formation, no gene assigned.
- KLMA_70145_folding [cell envelope] → r 1382 25 rvs complex [cytoplasm]. r_1382_25_rvs_complex_formation, no gene assigned.
- KLMA_70145_folding [cell envelope] → r 1383 9 fwd complex [cytoplasm]. r_1383_9_fwd_complex_formation, no gene assigned.
- KLMA_70145_folding [cell envelope] → r 1383 9 rvs complex [cytoplasm]. r_1383_9_rvs_complex_formation, no gene assigned.
- KLMA_70145_folding [cell envelope] → r 1390 24 fwd complex [cytoplasm]. r_1390_24_fwd_complex_formation, no gene assigned.
- KLMA_70145_folding [cell envelope] → r 1390 24 rvs complex [cytoplasm]. r_1390_24_rvs_complex_formation, no gene assigned.
- KLMA_70145_folding [cell envelope] → r 1398 24 fwd complex [cytoplasm]. r_1398_24_fwd_complex_formation, no gene assigned.
- KLMA_70145_folding [cell envelope] → r 1398 24 rvs complex [cytoplasm]. r_1398_24_rvs_complex_formation, no gene assigned.
- KLMA_70145_folding [cell envelope] → r 1426 16 fwd complex [cytoplasm]. r_1426_16_fwd_complex_formation, no gene assigned.
- KLMA_70145_folding [cell envelope] → r 1426 16 rvs complex [cytoplasm]. r_1426_16_rvs_complex_formation, no gene assigned.
- KLMA_70145_folding [cell envelope] → r 1434 16 fwd complex [cytoplasm]. r_1434_16_fwd_complex_formation, no gene assigned.
- KLMA_70145_folding [cell envelope] → r 1434 16 rvs complex [cytoplasm]. r_1434_16_rvs_complex_formation, no gene assigned.
- KLMA_70145_folding [cell envelope] → r 1562 26 fwd complex [cytoplasm]. r_1562_26_fwd_complex_formation, no gene assigned.
- KLMA_70145_folding [cell envelope] → r 1562 26 rvs complex [cytoplasm]. r_1562_26_rvs_complex_formation, no gene assigned.
- KLMA_70145_folding [cell envelope] → r 1568 26 fwd complex [cytoplasm]. r_1568_26_fwd_complex_formation, no gene assigned.
- KLMA_70145_folding [cell envelope] → r 1568 26 rvs complex [cytoplasm]. r_1568_26_rvs_complex_formation, no gene assigned.
- KLMA_70145_folding [cell envelope] → r 1569 26 fwd complex [cytoplasm]. r_1569_26_fwd_complex_formation, no gene assigned.
- KLMA_70145_folding [cell envelope] → r 1569 26 rvs complex [cytoplasm]. r_1569_26_rvs_complex_formation, no gene assigned.
- H2O [cytoplasm] + KLMA 70152 translocate 3 [cytoplasm] → KLMA_70152 [endoplasmic reticulum] + KLMA_70152_sp [endoplasmic reticulum]. KLMA_70152 Signal peptidase, no gene assigned.
- dolichyl D-mannosyl phosphate [endoplasmic reticulum] + KLMA_70152 [endoplasmic reticulum] → dolichyl phosphate[endoplasmic reticulum] + KLMA_70152_OG_M1 [endoplasmic reticulum]. KLMA_70152_OG_EROG_Pmt2p_Pmt5p_Pmt1p_Pmt6p_Pmt4p_Pmt3p_complex ER O-glycosylation, no gene assigned.
- Glucose(3)Mannose(9)GlucoseNAc(2)-PP-dolichol [endoplasmic reticulum] + KLMA_70152_OG_M1 [endoplasmic reticulum] → dolichyl phosphate[endoplasmic reticulum] + KLMA_70152_OG_M1_G3M9 [endoplasmic reticulum]. KLMA_70152_OG_M1_ERNG_NG_OSTC_complex ER N-glycosylation, no gene assigned.
- KLMA_70152_sp [endoplasmic reticulum] → KLMA 70152 sp [cytoplasm]. KLMA_70152_export sp to cytosol, no gene assigned.
- 8 Ubiquitin for Transfer [cytoplasm] + KLMA_70152_OG_M1_M9_misf_G5 [endoplasmic reticulum] → 8 Ubiquitin [cytoplasm] + KLMA 70152 OG M1 M9 misf G6 [cytoplasm]. KLMA_70152_OG_M1_M9_Survaliancecplx formation of misfoled protein_Yos9p_Hrd1p_Hrd3p, no gene assigned.
- KLMA 70152 OG M1 M9 misf G6 [cytoplasm] → 2 N-acetyl-alpha-D-glucosamine 1-phosphate [cytoplasm] + 8 D-mannose [endoplasmic reticulum] + KLMA 70152 misfolding [cytoplasm]. KLMA 70152 OG M1 M9 ERAD sec Dsk2p Rad23p Png1p Uba1p complex, no gene assigned.
- 4 H2O [cytoplasm] + 4 GTP [cytoplasm] + KLMA 70152 OG M1 M8 GNG G4 GOG G2 mature[Golgi] [Golgi] → 4 H+ [cytoplasm] + 4 phosphate [cytoplasm] + 4 GDP [cytoplasm] + KLMA_70152_folding [vacuolar membrane]. KLMA_70152_OG_M1_M8_GNG_G4_GOG_G2_mature_Direct vacuol transit pathway_Apl6p_Aps3p_Apm3p_Apl5p_Vam3p_Clc1p_Chc1p_Arf1p_Swa2p_Vps1p, no gene assigned.
- KLMA_70152_folding [vacuolar membrane] → r 1318 6 complex [cytoplasm]. r_1318_6_complex_formation, no gene assigned.
- KLMA_70152_folding [vacuolar membrane] → r 1319 6 fwd complex [cytoplasm]. r_1319_6_fwd_complex_formation, no gene assigned.
- KLMA_70152_folding [vacuolar membrane] → r 1319 6 rvs complex [cytoplasm]. r_1319_6_rvs_complex_formation, no gene assigned.
- KLMA_70152_folding [vacuolar membrane] → r 1327 6 complex [cytoplasm]. r_1327_6_complex_formation, no gene assigned.
- KLMA_70152_folding [vacuolar membrane] → r 1330 6 complex [cytoplasm]. r_1330_6_complex_formation, no gene assigned.
- KLMA_70152_folding [vacuolar membrane] → r 1342 6 complex [cytoplasm]. r_1342_6_complex_formation, no gene assigned.
- KLMA_70152_folding [vacuolar membrane] → r 1354 6 complex [cytoplasm]. r_1354_6_complex_formation, no gene assigned.
- KLMA_70152_folding [vacuolar membrane] → r 1356 4 complex [cytoplasm]. r_1356_4_complex_formation, no gene assigned.
- KLMA_70152_folding [vacuolar membrane] → r 1357 7 complex [cytoplasm]. r_1357_7_complex_formation, no gene assigned.
- KLMA_70152_folding [vacuolar membrane] → r 1358 2 complex [cytoplasm]. r_1358_2_complex_formation, no gene assigned.
- KLMA_70152_folding [vacuolar membrane] → r 1361 6 complex [cytoplasm]. r_1361_6_complex_formation, no gene assigned.
- KLMA_70152_folding [vacuolar membrane] → r 1362 4 complex [cytoplasm]. r_1362_4_complex_formation, no gene assigned.
- KLMA_70152_folding [vacuolar membrane] → r 1363 7 complex [cytoplasm]. r_1363_7_complex_formation, no gene assigned.
- KLMA_70152_folding [vacuolar membrane] → r 1364 6 complex [cytoplasm]. r_1364_6_complex_formation, no gene assigned.
- KLMA_70152_folding [vacuolar membrane] → r 1365 6 complex [cytoplasm]. r_1365_6_complex_formation, no gene assigned.
- KLMA_70152_folding [vacuolar membrane] → r 1367 7 complex [cytoplasm]. r_1367_7_complex_formation, no gene assigned.
- KLMA_70152_folding [vacuolar membrane] → r 1368 4 complex [cytoplasm]. r_1368_4_complex_formation, no gene assigned.
- KLMA_70152_folding [vacuolar membrane] → r 1369 6 complex [cytoplasm]. r_1369_6_complex_formation, no gene assigned.
- KLMA_70152_folding [vacuolar membrane] → r 1371 6 complex [cytoplasm]. r_1371_6_complex_formation, no gene assigned.
- KLMA_70152_folding [vacuolar membrane] → r 1373 6 complex [cytoplasm]. r_1373_6_complex_formation, no gene assigned.
- KLMA_70152_folding [vacuolar membrane] → r 1374 6 complex [cytoplasm]. r_1374_6_complex_formation, no gene assigned.
- KLMA_70152_folding [vacuolar membrane] → r 1375 6 complex [cytoplasm]. r_1375_6_complex_formation, no gene assigned.
- KLMA_70152_folding [vacuolar membrane] → r 1376 6 complex [cytoplasm]. r_1376_6_complex_formation, no gene assigned.
- KLMA_70152_folding [vacuolar membrane] → r 1377 7 complex [cytoplasm]. r_1377_7_complex_formation, no gene assigned.
- KLMA_70152_folding [vacuolar membrane] → r 1378 7 complex [cytoplasm]. r_1378_7_complex_formation, no gene assigned.
- KLMA_70152_folding [vacuolar membrane] → r 1379 6 complex [cytoplasm]. r_1379_6_complex_formation, no gene assigned.
- KLMA_70152_folding [vacuolar membrane] → r 1401 6 complex [cytoplasm]. r_1401_6_complex_formation, no gene assigned.
- KLMA_70152_folding [vacuolar membrane] → r 1402 6 complex [cytoplasm]. r_1402_6_complex_formation, no gene assigned.
- KLMA_70152_folding [vacuolar membrane] → r 1403 6 complex [cytoplasm]. r_1403_6_complex_formation, no gene assigned.
- KLMA_70152_folding [vacuolar membrane] → r 1559 6 complex [cytoplasm]. r_1559_6_complex_formation, no gene assigned.
- KLMA_70152_folding [vacuolar membrane] → r 1560 6 complex [cytoplasm]. r_1560_6_complex_formation, no gene assigned.
- KLMA 70175 peptide [cytoplasm] → KLMA 70175 peptide [mitochondrion]. Importing KLMA_70175 into m, no gene assigned.
- KLMA 70175 subunit [mitochondrion] → KLMA 70175 subunit [cytoplasm]. export KLMA_70175 subunit from m, no gene assigned.
- KLMA 70184 peptide [cytoplasm] → KLMA 70184 peptide [mitochondrion]. Importing KLMA_70184 into m, no gene assigned.
- KLMA 70184 subunit [mitochondrion] → KLMA 70184 subunit [cytoplasm]. export KLMA_70184 subunit from m, no gene assigned.
- H2O [cytoplasm] + KLMA 70185 translocate 3 [cytoplasm] → KLMA_70185 [endoplasmic reticulum] + KLMA_70185_sp [endoplasmic reticulum]. KLMA_70185 Signal peptidase, no gene assigned.
- Glucose(3)Mannose(9)GlucoseNAc(2)-PP-dolichol [endoplasmic reticulum] + KLMA_70185 [endoplasmic reticulum] → dolichyl phosphate[endoplasmic reticulum] + KLMA_70185_G3M9 [endoplasmic reticulum]. KLMA_70185_ERNG_NG_OSTC_complex ER N-glycosylation, no gene assigned.
- KLMA_70185_sp [endoplasmic reticulum] → KLMA 70185 sp [cytoplasm]. KLMA_70185_export sp to cytosol, no gene assigned.
- 8 Ubiquitin for Transfer [cytoplasm] + KLMA_70185_M9_misf_G5 [endoplasmic reticulum] → 8 Ubiquitin [cytoplasm] + KLMA 70185 M9 misf G6 [cytoplasm]. KLMA 70185 M9 ERADM sec Sbh1p Sss1p Ssh1p Cdc48p Ubx2p Ufd1p Npl4p complex, no gene assigned.
- KLMA 70185 M9 misf G6 [cytoplasm] → 2 N-acetyl-alpha-D-glucosamine 1-phosphate [cytoplasm] + 7 D-mannose [endoplasmic reticulum] + KLMA 70185 misfolding [cytoplasm]. KLMA 70185 M9 ERAD sec Dsk2p Rad23p Png1p Uba1p complex, no gene assigned.
- 2 H2O [cytoplasm] + 2 GTP [cytoplasm] + KLMA 70185 M8 GNG G4 mature[Golgi] [Golgi] → 2 H+ [cytoplasm] + 2 phosphate [cytoplasm] + 2 GDP [cytoplasm] + KLMA 70185 M8 GNG G4 mature COPI G1 [cytoplasm]. KLMA 70185 M8 GNG G4 mature GLER COPI formation Arf1p Gea1p Gea2p Rer1p Erd2p Cop1p Sec26p Sec27p Sec21p Ret2p Sec28p Ret3p, no gene assigned.
- KLMA 70185 M8 GNG G4 mature COPI G1 [cytoplasm] → KLMA_70185_mature [endoplasmic reticulum]. KLMA 70185 M8 GNG G4 mature GLER COPI uncoating and fission Rer1p Ret2p Cop1p Sec27p Sec21p Bet1p, no gene assigned.
- KLMA_70185_mature [endoplasmic reticulum] → KLMA_70185_folding [endoplasmic reticulum membrane]. KLMA_70185_M8_GNG_G4_mature_GLER3_final demand, no gene assigned.
- KLMA_70185_folding [endoplasmic reticulum membrane] → r 0333 complex [cytoplasm]. r_0333_complex_formation, no gene assigned.
- KLMA_70185_folding [endoplasmic reticulum membrane] → r 0334 complex [cytoplasm]. r_0334_complex_formation, no gene assigned.
- 13 ATP [cytoplasm] + 13 H2O [cytoplasm] + KLMA 70186 translocate 3 [cytoplasm] → 13 H+ [cytoplasm] + 13 ADP [cytoplasm] + 13 phosphate [cytoplasm] + KLMA_70186 [endoplasmic reticulum]. KLMA_70186_Post_translation_PSTA_sec_BIP_NEFS_complex, no gene assigned.
- 8 Ubiquitin for Transfer [cytoplasm] + KLMA_70186_misf_G5 [endoplasmic reticulum] → 8 Ubiquitin [cytoplasm] + KLMA 70186 misf G6 [cytoplasm]. KLMA_70186_Survaliancecplx formation of misfoled protein_Yos9p_Hrd1p_Hrd3p, no gene assigned.